One subsystem of gapseq_com (YunliEricHsieh/IMIC), a genome-scale metabolic model of an organism or community that the file does not name: 3 reactions and 7 genes.
The model file names no subsystems; reactions are grouped by the subsystem or pathway that their identifiers have in BiGG, VMH, KEGG or MetaCyc, so a group may be only a fragment of its pathway.

1. L-Citrulline:L-aspartate ligase (AMP-forming)
   L-Aspartate-c0 + ATP-c0 + Citrulline-c0 → 2 H+-c0 + PPi-c0 + L-Argininosuccinate-c0 + AMP-c0  (c 8)
   Genes: HLX50_10965

2. 2-(Nomega-L-arginino)succinate arginine-lyase (fumarate-forming)
   L-Argininosuccinate-c0 → Fumarate-c0 + L-Arginine-c0  (c 8)
   Genes: HLX50_01105

3. 2-(Nomega-L-arginino)succinate arginine-lyase (fumarate-forming)
   Fumarate-c0 + L-Arginine-c0 → L-Argininosuccinate-c0  (c 8)
   Genes: HLX50_05355 or HLX50_09775 or HLX50_10420 or HLX50_18945 or HLX50_19225

Subsystem: nitric oxide biosynthesis II (mammals)